Model Exported from COBRA Toolbox (emilpaulitz/PCM): Strigol biosynthesis
Organism: an organism or community that the file does not name
8 reactions and 4 genes.

reaction | equation | compartment | EC | gene rule | PMID
beta-carotene 9-cis-all-trans isomerase | beta-Carotene <-> 9-cis-beta-Carotene | chloroplast | 5.2.1.14 | AT1G03055 | -
9-cis-beta-carotene:O2 oxidoreductase (9',10'-cleaving) | O2, oxygen + 9-cis-beta-Carotene <-> 9-cis-10'-Apo-beta-carotenal + beta-Ionone | chloroplast | 1.13.11.68 | AT2G44990 | -
9-cis-10'-apo-beta-carotenal:O2 oxidoreductase (14,15-cleaving, carlactone-forming) | 2 O2, oxygen + 9-cis-10'-Apo-beta-carotenal <-> Carlactone + (2E,4E,6E)-7-Hydroxy-4-methylhepta-2,4,6-trienal | chloroplast | 1.13.11.69 | AT4G32810 | -
R13560 | Carlactone <-> (11R)-Carlactonoic acid | chloroplast | 1.14.-.- | AT2G26170 | -
R13563 | (11R)-Carlactonoic acid <-> 5-Deoxystrigol | chloroplast | - | AT1G03055 | -
R08990 | 5-Deoxystrigol <-> Strigol | chloroplast | 1.14.13.- | AT1G03055 | -
Strigol transporter | Strigol [chloroplast] -> Strigol [cytosol] | several | - | - | -
Boundary reactions, chloroplast, leaves the system: (2E,4E,6E)-7-Hydroxy-4-methylhepta-2,4,6-trienal.